Terpenoid backbone biosynthesis in Blautia gnavus ERR1022310
Subsystem of AGORA2 Blautia gnavus ERR1022310, a genome-scale metabolic model of Blautia gnavus ERR1022310, version 2.01. It holds 14 reactions and 10 genes.

- Glyceraldehyde 3-phosphate + proton + Pyruvate -> Carbon dioxide + 1-deoxy-D-xylulose 5-phosphate in the cytosol. 1-deoxy-D-xylulose 5-phosphate synthase (EC 4.1.3.37), encoded by ERR1022310.contigs.RAST.CDS.542 or ERR1022310.contigs.RAST.CDS.1985.
- 1-deoxy-D-xylulose 5-phosphate + proton + Nicotinamide adenine dinucleotide phosphate - reduced <-> 2-C-methyl-D-erythritol 4-phosphate + Nicotinamide adenine dinucleotide phosphate in the cytosol. 1-deoxy-D-xylulose reductoisomerase, reversible (EC 1.1.1.267), encoded by ERR1022310.contigs.RAST.CDS.2389.
- 2-C-methyl-D-erythritol 4-phosphate + CTP + proton -> 4-(cytidine 5-diphospho)-2-C-methyl-D-erythritol + Diphosphate in the cytosol. 2-C-methyl-D-erythritol 4-phosphate cytidylyltransferase (EC 2.7.7.60), encoded by ERR1022310.contigs.RAST.CDS.1334.
- 4-(cytidine 5-diphospho)-2-C-methyl-D-erythritol + ATP -> 2-phospho-4-(cytidine 5-diphospho)-2-C-methyl-D-erythritol + ADP + proton in the cytosol. 4-(cytidine 5-diphospho)-2-C-methyl-D-erythritol kinase (EC 2.7.1.148), encoded by ERR1022310.contigs.RAST.CDS.1451.
- 2-phospho-4-(cytidine 5-diphospho)-2-C-methyl-D-erythritol -> 2-C-methyl-D-erythritol 2,4-cyclodiphosphate + CMP in the cytosol. 2-C-methyl-D-erythritol 2,4-cyclodiphosphate synthase (EC 4.6.1.12), encoded by ERR1022310.contigs.RAST.CDS.2631.
- 2-C-methyl-D-erythritol 2,4-cyclodiphosphate + Nicotinamide adenine dinucleotide - reduced -> 1-hydroxy-2-methyl-2-(E)-butenyl 4-diphosphate + Water + Nicotinamide adenine dinucleotide in the cytosol. 2C-methyl-D-erythritol 2,4 cyclodiphosphate dehydratase (EC 1.17.7.1), encoded by ERR1022310.contigs.RAST.CDS.2607.
- 1-hydroxy-2-methyl-2-(E)-butenyl 4-diphosphate + proton + Nicotinamide adenine dinucleotide - reduced -> Dimethylallyl diphosphate + Water + Nicotinamide adenine dinucleotide in the cytosol. 1-hydroxy-2-methyl-2-(E)-butenyl 4-diphosphate reductase (dmpp) (EC 1.17.1.2), encoded by ERR1022310.contigs.RAST.CDS.688 or ERR1022310.contigs.RAST.CDS.689.
- 1-hydroxy-2-methyl-2-(E)-butenyl 4-diphosphate + proton + Nicotinamide adenine dinucleotide phosphate - reduced <-> Dimethylallyl diphosphate + Water + Nicotinamide adenine dinucleotide phosphate in the cytosol. 4-hydroxy-3-methylbut-2-enyl diphosphate reductase (NADP), reversible (EC 1.17.1.2), encoded by ERR1022310.contigs.RAST.CDS.688 or ERR1022310.contigs.RAST.CDS.689.
- 1-hydroxy-2-methyl-2-(E)-butenyl 4-diphosphate + proton + Nicotinamide adenine dinucleotide - reduced -> Water + Isopentenyl diphosphate + Nicotinamide adenine dinucleotide in the cytosol. 1-hydroxy-2-methyl-2-(E)-butenyl 4-diphosphate reductase (ipdp) (EC 1.17.1.2), encoded by ERR1022310.contigs.RAST.CDS.688 or ERR1022310.contigs.RAST.CDS.689.
- 2-trans,6-trans,10-trans-geranylgeranyl diphosphate(3-) + Isopentenyl diphosphate -> all-trans-Pentaprenyl diphosphate + Diphosphate in the cytosol. geranylgeranyltranstransferase (EC 2.5.1.81), encoded by ERR1022310.contigs.RAST.CDS.663.
- Isopentenyl diphosphate + all-trans-Pentaprenyl diphosphate -> all-trans-Hexaprenyl diphosphate + Diphosphate in the cytosol. trans-pentaprenyltranstransferase (EC 2.5.1.90), encoded by ERR1022310.contigs.RAST.CDS.663.
- all-trans-Hexaprenyl diphosphate + Isopentenyl diphosphate -> all-trans-Heptaprenyl diphosphate + Diphosphate in the cytosol. trans-hexaprenyltranstransferase (EC 2.5.1.30), encoded by unknown gene and ERR1022310.contigs.RAST.CDS.663.
- all-trans-Heptaprenyl diphosphate + Isopentenyl diphosphate -> all-trans-Octaprenyl diphosphate + Diphosphate in the cytosol. all-trans-Heptaprenyltransferase (EC 2.5.1.90), no gene assigned.
- 1-hydroxy-2-methyl-2-(E)-butenyl 4-diphosphate + proton + Nicotinamide adenine dinucleotide phosphate - reduced -> Water + Isopentenyl diphosphate + Nicotinamide adenine dinucleotide phosphate in the cytosol. isopentenyl-diphosphateNAD(P)+ oxidoreductase (EC 1.17.1.2), encoded by ERR1022310.contigs.RAST.CDS.689 or ERR1022310.contigs.RAST.CDS.688.

Genes: ERR1022310.contigs.RAST.CDS.1451, ERR1022310.contigs.RAST.CDS.688, ERR1022310.contigs.RAST.CDS.689, ERR1022310.contigs.RAST.CDS.2389, ERR1022310.contigs.RAST.CDS.542, ERR1022310.contigs.RAST.CDS.1985, ERR1022310.contigs.RAST.CDS.663, ERR1022310.contigs.RAST.CDS.2607, ERR1022310.contigs.RAST.CDS.2631, ERR1022310.contigs.RAST.CDS.1334